Model Exported from COBRA Toolbox (ckitti/igem18.edinburghog): Oxidative Phosphorylation
Organism: Escherichia coli str. K-12 substr. MG1655
52 reactions and 98 genes.

1. ATP synthase (four protons for one ATP) (periplasm) (ATPS4rpp), EC 3.6.3.14
   ADP [cytoplasm] + 4 H+ [periplasm] + Phosphate [cytoplasm] ⇌ ATP [cytoplasm] + H2O [cytoplasm] + 3 H+ [cytoplasm]
   Genes: (norV and frc and gltX and gpp and bglA and napG and ilvA and wzzE and lptF) or (norV and frc and gltX and gpp and bglA and napG and ilvA and wzzE)

2. Gamma-butyrobetainyl-CoA: carnitine CoA transferase (CRNBTCT), EC 2.8.3.21
   Gamma-butyrobetainyl-CoA + L-Carnitine ⇌ L-Carnitinyl-CoA + Gamma-butyrobetaine  (cytoplasm)
   Genes: yahI

3. Carnitine-CoA racemase (CRNCAR), EC 5.1.1
   L-Carnitinyl-CoA ⇌ D-carnitinyl-CoA  (cytoplasm)
   Genes: fhuD

4. Crotonobetainyl-CoA: carnitine CoA transferase (CRNCBCT), EC 2.8.3.21
   L-Carnitine + Crotonobetainyl-CoA ⇌ L-Carnitinyl-CoA + Crotonobetaine  (cytoplasm)
   Genes: yahI

5. Carnityl-CoA dehydratse (CRNCDH), EC 4.2.1.149
   L-Carnitinyl-CoA ⇌ Crotonobetainyl-CoA + H2O  (cytoplasm)
   Genes: fhuD

6. Crotonobetaine-CoA Ligase (CTBTCAL2)
   ATP + Coenzyme A + Crotonobetaine → ADP + Crotonobetainyl-CoA + Phosphate  (cytoplasm)
   Genes: gadB

7. Carnitine-CoA Ligase (CRNCAL2)
   ATP + Coenzyme A + L-Carnitine → ADP + L-Carnitinyl-CoA + Phosphate  (cytoplasm)
   Genes: gadB

8. D-Carnitine-CoA Ligase (CRNDCAL2)
   ATP + Coenzyme A + D-Carnitine → ADP + D-carnitinyl-CoA + Phosphate  (cytoplasm)
   Genes: gadB

9. Cytochrome oxidase bd (ubiquinol-8: 2 protons) (periplasm) (CYTBDpp)
   2 H+ [cytoplasm] + 0.5 O2 [cytoplasm] + Ubiquinol-8 [cytoplasm] → H2O [cytoplasm] + 2 H+ [periplasm] + Ubiquinone-8 [cytoplasm]
   Genes: (proW and dmsA) or (gph and argD)

10. Cytochrome oxidase bo3 (ubiquinol-8: 4 protons) (periplasm) (CYTBO3_4pp)
   4 H+ [cytoplasm] + 0.5 O2 [cytoplasm] + Ubiquinol-8 [cytoplasm] → H2O [cytoplasm] + 4 H+ [periplasm] + Ubiquinone-8 [cytoplasm]
   Genes: frlD and frlB and hisA and yhfW

11. Formate dehydrogenase (quinone-8) (periplasm) (FDH4pp)
   Formate [periplasm] + 2 H+ [cytoplasm] + Ubiquinone-8 [cytoplasm] → CO2 [periplasm] + H+ [periplasm] + Ubiquinol-8 [cytoplasm]
   Genes: (waaB and dtpC and sgbH) or (mhpT and waaO and mntH)

12. Glycerol-3-phosphate dehydrogenase (ubiquinone-8) (G3PD5)
   Glycerol 3-phosphate + Ubiquinone-8 → Dihydroxyacetone phosphate + Ubiquinol-8  (cytoplasm)
   Genes: (setB and lysA and fruA) or purF

13. Glucose dehydrogenase (ubiquinone-8 as acceptor) (periplasm) (GLCDpp)
   D-Glucose [periplasm] + H2O [periplasm] + Ubiquinone-8 [cytoplasm] → D-Gluconate [periplasm] + H+ [periplasm] + Ubiquinol-8 [cytoplasm]
   Genes: nirB or nirC

14. Hydrogenase (ubiquinone-8: 2 protons) (periplasm) (HYD1pp)
   Hydrogen [cytoplasm] + 2 H+ [cytoplasm] + Ubiquinone-8 [cytoplasm] → 2 H+ [periplasm] + Ubiquinol-8 [cytoplasm]
   Genes: (glf and guaD and cobC) or (plsY and hcaE and hcaT and hcaC) or (lpxA and spontaneous and ispU and argC and lpxB and hemD)

15. D-lactate dehydrogenase (LDH_D2)
   D-Lactate + Ubiquinone-8 → Pyruvate + Ubiquinol-8  (cytoplasm)
   Genes: fabH

16. Pyruvate oxidase (POX)
   H2O + Pyruvate + Ubiquinone-8 → Acetate + CO2 + Ubiquinol-8  (cytoplasm)
   Genes: dgt

17. L-Lactate dehydrogenase (ubiquinone) (L_LACD2), EC 1.1.2.3
   L-Lactate + Ubiquinone-8 → Pyruvate + Ubiquinol-8  (cytoplasm)
   Genes: glnS or (manY and znuC and purT)

18. NADH dehydrogenase (ubiquinone-8 & 3 protons) (periplasm) (NADH16pp), EC 1.6.5.3
   4 H+ [cytoplasm] + Nicotinamide adenine dinucleotide - reduced [cytoplasm] + Ubiquinone-8 [cytoplasm] → 3 H+ [periplasm] + Nicotinamide adenine dinucleotide [cytoplasm] + Ubiquinol-8 [cytoplasm]
   Genes: gatC and atoA and phnN and sdhA and nuoA and paaF and ytfT and tyrA and sthA and mtlA and alsB and fbaB and lysU

19. NADH dehydrogenase (ubiquinone-8 ) (NADH5)
   H+ + Nicotinamide adenine dinucleotide - reduced + Ubiquinone-8 → Nicotinamide adenine dinucleotide + Ubiquinol-8  (cytoplasm)
   Genes: dxr

20. NADPH Quinone Reductase (Ubiquinone-8) (NADPHQR2)
   H+ + Nicotinamide adenine dinucleotide phosphate - reduced + Ubiquinone-8 → Nicotinamide adenine dinucleotide phosphate + Ubiquinol-8  (cytoplasm)
   Genes: nikA

21. NAD transhydrogenase (NADTRHD), EC 1.6.1.1, 1.6.1.2, 1.6.1.3
   Nicotinamide adenine dinucleotide + Nicotinamide adenine dinucleotide phosphate - reduced → Nicotinamide adenine dinucleotide - reduced + Nicotinamide adenine dinucleotide phosphate  (cytoplasm)
   Genes: proV or (pflB and murE)

22. Nitrate reductase (Ubiquinol-8) (periplasm) (NO3R1pp)
   2 H+ [cytoplasm] + Nitrate [cytoplasm] + Ubiquinol-8 [cytoplasm] → H2O [cytoplasm] + 2 H+ [periplasm] + Nitrite [cytoplasm] + Ubiquinone-8 [cytoplasm]
   Genes: (msrA and fdoG and paaJ and hisD) or (gpsA and pstC and cobU and hisG)

23. Nitrite Reductase (NADH) (NTRIR2x), EC 1.7.1.15, 1.7.1.4
   5 H+ + 3 Nicotinamide adenine dinucleotide - reduced + Nitrite → 2 H2O + 3 Nicotinamide adenine dinucleotide + Ammonium  (cytoplasm)
   Genes: glpA and napC

24. Polyphosphate kinase (PPK)
   ATP + Phosphate ⇌ ADP + Diphosphate  (cytoplasm)
   Genes: waaA

25. Polyphosphate kinase (PPK2)
   ATP + Diphosphate ⇌ ADP + Inorganic triphosphate  (cytoplasm)
   Genes: waaA

26. Quinol monooxygenase (Ubiquinol-8) (QMO2)
   2 O2 + Ubiquinol-8 → 2 H+ + 2 Superoxide anion + Ubiquinone-8  (cytoplasm)
   Genes: pyrC

27. Succinate dehydrogenase (irreversible) (SUCDi)
   Ubiquinone-8 + Succinate → Fumarate + Ubiquinol-8  (cytoplasm)
   Genes: ribF and ileS and hemF and appC

28. NAD(P) transhydrogenase (periplasm) (THD2pp), EC 1.6.1.1
   2 H+ [periplasm] + Nicotinamide adenine dinucleotide - reduced [cytoplasm] + Nicotinamide adenine dinucleotide phosphate [cytoplasm] → 2 H+ [cytoplasm] + Nicotinamide adenine dinucleotide [cytoplasm] + Nicotinamide adenine dinucleotide phosphate - reduced [cytoplasm]
   Genes: pflB and murE

29. Thioredoxin reductase (NADPH) (TRDR), EC 1.6.4.5, 1.8.1.9
   H+ + Nicotinamide adenine dinucleotide phosphate - reduced + Oxidized thioredoxin → Nicotinamide adenine dinucleotide phosphate + Reduced thioredoxin  (cytoplasm)
   Genes: (amtB and aroG) or (aroG and maa)

30. Cytochrome oxidase bd (menaquinol-8: 2 protons) (periplasm) (CYTBD2pp)
   2 H+ [cytoplasm] + Menaquinol 8 [cytoplasm] + 0.5 O2 [cytoplasm] → H2O [cytoplasm] + 2 H+ [periplasm] + Menaquinone 8 [cytoplasm]
   Genes: proW and dmsA

31. Formate Dehydrogenase (menaquinone-8) (periplasm) (FDH5pp)
   Formate [periplasm] + 2 H+ [cytoplasm] + Menaquinone 8 [cytoplasm] → CO2 [periplasm] + H+ [periplasm] + Menaquinol 8 [cytoplasm]
   Genes: (mhpT and waaO and mntH) or (waaB and dtpC and sgbH)

32. Dimethyl sulfoxide reductase (Menaquinol 8) (DMSOR1)
   Dimethyl sulfoxide + Menaquinol 8 → Dimethyl sulfide + H2O + Menaquinone 8  (cytoplasm)
   Genes: (coaE and trxA and rpe and cueO) or (ybhA and wecC and trpS)

33. Glycerol-3-phosphate dehydrogenase (menaquinone-8) (G3PD6)
   Glycerol 3-phosphate + Menaquinone 8 → Dihydroxyacetone phosphate + Menaquinol 8  (cytoplasm)
   Genes: setB and lysA and fruA

34. Dimethyl sulfoxide reductase (Menaquinol 8) (periplasm) (DMSOR1pp)
   Dimethyl sulfoxide [periplasm] + Menaquinol 8 [cytoplasm] → Dimethyl sulfide [periplasm] + H2O [periplasm] + Menaquinone 8 [cytoplasm]
   Genes: aroB and frlA

35. Hydrogenase (menaquinone8: 2 protons) (periplasm) (HYD2pp)
   Hydrogen [cytoplasm] + 2 H+ [cytoplasm] + Menaquinone 8 [cytoplasm] → 2 H+ [periplasm] + Menaquinol 8 [cytoplasm]
   Genes: (glf and guaD and cobC) or (plsY and hcaE and hcaT and hcaC)

36. Nitrate reductase (Menaquinol-8) (periplasm) (NO3R2pp)
   2 H+ [cytoplasm] + Menaquinol 8 [cytoplasm] + Nitrate [cytoplasm] → H2O [cytoplasm] + 2 H+ [periplasm] + Menaquinone 8 [cytoplasm] + Nitrite [cytoplasm]
   Genes: (msrA and fdoG and paaJ and hisD) or (gpsA and pstC and cobU and hisG)

37. L-Lactate dehydrogenase (menaquinone) (L_LACD3), EC 1.1.2.3
   L-Lactate + Menaquinone 8 → Menaquinol 8 + Pyruvate  (cytoplasm)
   Genes: glnS or (manY and znuC and purT)

38. Quinol monooxygenase (menaquinol 8) (QMO3)
   Menaquinol 8 + 2 O2 → 2 H+ + Menaquinone 8 + 2 Superoxide anion  (cytoplasm)
   Genes: pyrC

39. NADH dehydrogenase (menaquinone-8 & 0 protons) (NADH10)
   H+ + Menaquinone 8 + Nicotinamide adenine dinucleotide - reduced → Menaquinol 8 + Nicotinamide adenine dinucleotide  (cytoplasm)
   Genes: dxr

40. Trimethylamine N-oxide reductase (menaquinol 8) (TMAOR1)
   H+ + Menaquinol 8 + Trimethylamine N-oxide → H2O + Menaquinone 8 + Trimethylamine  (cytoplasm)
   Genes: (ybhA and wecC and trpS) or (coaE and trxA and rpe and cueO)

41. NADH dehydrogenase (menaquinone-8 & 3 protons) (periplasm) (NADH17pp), EC 1.6.5.3
   4 H+ [cytoplasm] + Menaquinone 8 [cytoplasm] + Nicotinamide adenine dinucleotide - reduced [cytoplasm] → 3 H+ [periplasm] + Menaquinol 8 [cytoplasm] + Nicotinamide adenine dinucleotide [cytoplasm]
   Genes: gatC and atoA and phnN and sdhA and nuoA and paaF and ytfT and tyrA and sthA and mtlA and alsB and fbaB and lysU

42. Trimethylamine N-oxide reductase (menaquinol 8) (periplasm) (TMAOR1pp)
   H+ [periplasm] + Menaquinol 8 [cytoplasm] + Trimethylamine N-oxide [periplasm] → H2O [periplasm] + Menaquinone 8 [cytoplasm] + Trimethylamine [periplasm]
   Genes: (amyA and amn) or (aroB and frlA)

43. NADPH Quinone Reductase (Menaquinone-8) (NADPHQR3)
   H+ + Menaquinone 8 + Nicotinamide adenine dinucleotide phosphate - reduced → Menaquinol 8 + Nicotinamide adenine dinucleotide phosphate  (cytoplasm)
   Genes: nikA

44. Dimethyl sulfoxide reductase (Demethylmenaquinol 8) (DMSOR2)
   2-Demethylmenaquinol 8 + Dimethyl sulfoxide → 2-Demethylmenaquinone 8 + Dimethyl sulfide + H2O  (cytoplasm)
   Genes: ybhA and wecC and trpS

45. Glycerol-3-phosphate dehydrogenase (demethylmenaquinone-8) (G3PD7), EC 1.1.99.5
   2-Demethylmenaquinone 8 + Glycerol 3-phosphate → 2-Demethylmenaquinol 8 + Dihydroxyacetone phosphate  (cytoplasm)
   Genes: setB and lysA and fruA

46. Dimethyl sulfoxide reductase (Demethylmenaquinol 8) (periplasm) (DMSOR2pp)
   2-Demethylmenaquinol 8 [cytoplasm] + Dimethyl sulfoxide [periplasm] → 2-Demethylmenaquinone 8 [cytoplasm] + Dimethyl sulfide [periplasm] + H2O [periplasm]
   Genes: aroB and frlA

47. Hydrogenase (Demethylmenaquinone-8: 2 protons) (periplasm) (HYD3pp), EC 1.18.99.1
   2-Demethylmenaquinone 8 [cytoplasm] + Hydrogen [cytoplasm] + 2 H+ [cytoplasm] → 2-Demethylmenaquinol 8 [cytoplasm] + 2 H+ [periplasm]
   Genes: (glf and guaD and cobC) or (plsY and hcaE and hcaT and hcaC)

48. Trimethylamine N-oxide reductase (demethylmenaquinol 8) (TMAOR2)
   2-Demethylmenaquinol 8 + H+ + Trimethylamine N-oxide → 2-Demethylmenaquinone 8 + H2O + Trimethylamine  (cytoplasm)
   Genes: ybhA and wecC and trpS

49. NADH dehydrogenase (demethylmenaquinone-8 & 3 protons) (periplasm) (NADH18pp), EC 1.6.5.3
   2-Demethylmenaquinone 8 [cytoplasm] + 4 H+ [cytoplasm] + Nicotinamide adenine dinucleotide - reduced [cytoplasm] → 2-Demethylmenaquinol 8 [cytoplasm] + 3 H+ [periplasm] + Nicotinamide adenine dinucleotide [cytoplasm]
   Genes: gatC and atoA and phnN and sdhA and nuoA and paaF and ytfT and tyrA and sthA and mtlA and alsB and fbaB and lysU

50. Trimethylamine N-oxide reductase (demethylmenaquinol 8) (periplasm) (TMAOR2pp)
   2-Demethylmenaquinol 8 [cytoplasm] + H+ [periplasm] + Trimethylamine N-oxide [periplasm] → 2-Demethylmenaquinone 8 [cytoplasm] + H2O [periplasm] + Trimethylamine [periplasm]
   Genes: (amyA and amn) or (aroB and frlA)

51. NADH dehydrogenase (demethylmenaquinone-8 & 0 protons) (NADH9)
   2-Demethylmenaquinone 8 + H+ + Nicotinamide adenine dinucleotide - reduced → 2-Demethylmenaquinol 8 + Nicotinamide adenine dinucleotide  (cytoplasm)
   Genes: dxr

52. NADPH Quinone Reductase (2-Demethylmenaquinone-8) (NADPHQR4)
   2-Demethylmenaquinone 8 + H+ + Nicotinamide adenine dinucleotide phosphate - reduced → 2-Demethylmenaquinol 8 + Nicotinamide adenine dinucleotide phosphate  (cytoplasm)
   Genes: nikA

Genes: norV, frc, gltX, gpp, bglA, napG, ilvA, wzzE, lptF, yahI, gadB, fhuD, proW, dmsA, gph, argD, frlD, frlB, hisA, yhfW, coaE, trxA, rpe, cueO, ybhA, wecC, trpS, aroB, frlA, waaB, dtpC, sgbH, mhpT, waaO, mntH, setB, lysA, fruA, purF, nirB, nirC, glf, guaD, cobC, plsY, hcaE, hcaT, hcaC, lpxA, ispU, argC, lpxB, hemD, fabH, glnS, manY, znuC, purT, dxr, gatC, atoA, phnN, sdhA, nuoA, paaF, ytfT, tyrA, sthA, mtlA, alsB, fbaB, lysU, nikA, proV, pflB, murE, msrA, fdoG, paaJ, hisD, gpsA, pstC, cobU, hisG, glpA, napC, dgt, waaA, pyrC, ribF, ileS, hemF, appC, amyA, amn, amtB, aroG, maa